One subsystem of AGORA2 Streptococcus mutans TCI 243, a genome-scale metabolic model of Streptococcus mutans TCI 243, version 2.01: 7 reactions and 2 genes.

- Fe2+ + Protoporphyrin => 2 H+ + Protoheme in the cytosol. Ferrochelatase, Cytosol, encoded by KAO_RS0109240.
- L-Glutamate 1-semialdehyde <=> 5-Amino-4-oxopentanoate in the cytosol. glutamate-1-semialdehyde aminotransferase (EC 5.4.3.8), no gene assigned.
- 2 5-Amino-4-oxopentanoate => 2 H2O + H+ + Porphobilinogen in the cytosol. Porphobilinogen Synthase (EC 4.2.1.24), no gene assigned.
- H2O + 4 Porphobilinogen => Hydroxymethylbilane + 4 Ammonium in the cytosol. Hydroxymethylbilane Synthase (EC 2.5.1.61, 4.3.1.8), no gene assigned.
- Hydroxymethylbilane => H2O + Uroporphyrinogen III in the cytosol. Uroporphyrinogen-Iii Synthase (EC 4.2.1.75), no gene assigned.
- 4 H+ + Uroporphyrinogen III => 4 CO2 + Coproporphyrinogen III in the cytosol. Uroporphyrinogen Decarboxylase (Uroporphyrinogen Iii) (EC 4.1.1.37), no gene assigned.
- Coproporphyrinogen III + 2 H+ + O2 => 2 CO2 + 2 H2O + Protoporphyrinogen IX in the cytosol. Coproporphyrinogen Oxidase (O2 Required) (EC 1.3.3.3), encoded by KAO_RS0106370.

Subsystem: Heme synthesis